One subsystem of SRR9220193.asm1 (Gibbons-Lab/2021_microbiome_course_data), a genome-scale metabolic model of an organism or community that the file does not name: 204 reactions and 128 genes (part 1 of 2).
The model file names no subsystems; reactions are grouped by the subsystem or pathway that their identifiers have in BiGG, VMH, KEGG or MetaCyc, so a group may be only a fragment of its pathway.

reaction | equation | compartment | EC | gene rule | PMID
1,2 diacylglycerol transport via flipping (periplasm to cytoplasm, n-C12:0) | 1,2-Diacyl-sn-glycerol (didodecanoyl, n-C12:0) [periplasm] -> 1,2-Diacyl-sn-glycerol (didodecanoyl, n-C12:0) [cytosol] | several | - | - | -
1,2 diacylglycerol transport via flipping (periplasm to cytoplasm, n-C14:0) | 1,2-Diacyl-sn-glycerol (ditetradecanoyl, n-C14:0) [periplasm] -> 1,2-Diacyl-sn-glycerol (ditetradecanoyl, n-C14:0) [cytosol] | several | - | - | -
1,2 diacylglycerol transport via flipping (periplasm to cytoplasm, n-C14:1) | 1,2-Diacyl-sn-glycerol (ditetradec-7-enoyl, n-C14:1) [periplasm] -> 1,2-Diacyl-sn-glycerol (ditetradec-7-enoyl, n-C14:1) [cytosol] | several | - | - | -
1,2 diacylglycerol transport via flipping (periplasm to cytoplasm, n-C16:0) | 1,2-Diacyl-sn-glycerol (dihexadecanoyl, n-C16:0) [periplasm] -> 1,2-Diacyl-sn-glycerol (dihexadecanoyl, n-C16:0) [cytosol] | several | - | - | -
1,2 diacylglycerol transport via flipping (periplasm to cytoplasm, n-C16:1) | 1,2-Diacyl-sn-glycerol (dihexadec-9-enoyl, n-C16:1) [periplasm] -> 1,2-Diacyl-sn-glycerol (dihexadec-9-enoyl, n-C16:1) [cytosol] | several | - | - | -
1,2 diacylglycerol transport via flipping (periplasm to cytoplasm, n-C18:0) | 1,2-Diacyl-sn-glycerol (dioctadecanoyl, n-C18:0) [periplasm] -> 1,2-Diacyl-sn-glycerol (dioctadecanoyl, n-C18:0) [cytosol] | several | - | - | -
1,2 diacylglycerol transport via flipping (periplasm to cytoplasm, n-C18:1) | 1,2-Diacyl-sn-glycerol (dioctadec-11-enoyl, n-C18:1) [periplasm] -> 1,2-Diacyl-sn-glycerol (dioctadec-11-enoyl, n-C18:1) [cytosol] | several | - | - | -
(R)-Propane-1,2-diol facilitated transport (periplasm) | (R)-Propane-1,2-diol [periplasm] <-> (R)-Propane-1,2-diol [cytosol] | several | - | k141_111_7 | -
(S)-Propane-1,2-diol facilitated transport (periplasm) | (S)-Propane-1,2-diol [periplasm] <-> (S)-Propane-1,2-diol [cytosol] | several | - | k141_111_7 | -
2 5 diketo D gluconate transport via proton symport  reversible  periplasm | 2,5-diketo-D-gluconate [periplasm] + H+ [periplasm] -> 2,5-diketo-D-gluconate [cytosol] + H+ [cytosol] | several | - | - | -
2-Acyl-sn-glycero-3-phosphatidate (n-C14:1) transporter via facilitated diffusion (periplasm) | 2-tetradec-7-enoyl-sn-glycerol 3-phosphate [periplasm] -> 2-tetradec-7-enoyl-sn-glycerol 3-phosphate [cytosol] | several | - | - | -
2-Acyl-sn-glycero-3-phosphatidate (n-C16:1) transporter via facilitated diffusion (periplasm) | 2-hexadec-9-enoyl-sn-glycerol 3-phosphate [periplasm] -> 2-hexadec-9-enoyl-sn-glycerol 3-phosphate [cytosol] | several | - | - | -
2-Acyl-sn-glycero-3-phosphoethanolamine (n-C12:0) transporter via facilitated diffusion (periplasm) | 2-Acyl-sn-glycero-3-phosphoethanolamine (n-C12:0) [periplasm] -> 2-Acyl-sn-glycero-3-phosphoethanolamine (n-C12:0) [cytosol] | several | - | - | -
2-Acyl-sn-glycero-3-phosphoethanolamine (n-C14:1) transporter via facilitated diffusion (periplasm) | 2-Acyl-sn-glycero-3-phosphoethanolamine (n-C14:1) [periplasm] -> 2-Acyl-sn-glycero-3-phosphoethanolamine (n-C14:1) [cytosol] | several | - | - | -
2-Acyl-sn-glycero-3-phosphoethanolamine (n-C16:1) transporter via facilitated diffusion (periplasm) | 2-Acyl-sn-glycero-3-phosphoethanolamine (n-C16:1) [periplasm] -> 2-Acyl-sn-glycero-3-phosphoethanolamine (n-C16:1) [cytosol] | several | - | - | -
2-Acyl-sn-glycero-3-phosphoglycerol (n-C14:1) transporter via facilitated diffusion (periplasm) | 2-Acyl-sn-glycero-3-phosphoglycerol (n-C14:1) [periplasm] -> 2-Acyl-sn-glycero-3-phosphoglycerol (n-C14:1) [cytosol] | several | - | - | -
2-Acyl-sn-glycero-3-phosphoglycerol (n-C16:1) transporter via facilitated diffusion (periplasm) | 2-Acyl-sn-glycero-3-phosphoglycerol (n-C16:1) [periplasm] -> 2-Acyl-sn-glycero-3-phosphoglycerol (n-C16:1) [cytosol] | several | - | - | -
2 ketogluconate transporter | 2-Dehydro-D-gluconate [periplasm] + H+ [periplasm] -> 2-Dehydro-D-gluconate [cytosol] + H+ [cytosol] | several | - | - | -
3,4DHBZ1t LPAREN pp RPAREN | 3,4-Dihydroxybenzoate [periplasm] + H+ [periplasm] -> 3,4-Dihydroxybenzoate [cytosol] + H+ [cytosol] | several | - | k141_31_5 | -
P-aminobenzoyl glutamate:H+ symporter | 4-aminobenzoyl-glutamate [periplasm] + H+ [periplasm] -> 4-aminobenzoyl-glutamate [cytosol] + H+ [cytosol] | several | - | k141_62_28 | -
4 Oxopentanoate transport via Na symport | 4 Oxopentanoate [periplasm] + Sodium [periplasm] -> 4 Oxopentanoate [cytosol] + Sodium [cytosol] | several | - | - | -
Acetaldehyde reversible transport (periplasm) | Acetaldehyde [periplasm] <-> Acetaldehyde [cytosol] | several | - | none (spontaneous) | -
N-Acetyl-D-glucosamine transport via PEP:Pyr PTS  (periplasm) | N-Acetyl-D-glucosamine [periplasm] + Phosphoenolpyruvate [cytosol] -> N-Acetyl-D-glucosamine 6-phosphate [cytosol] + Pyruvate [cytosol] | several | - | (k141_131_54 and k141_23_43) or (k141_10_5 and k141_131_53 and k141_131_54) or (k141_10_5 and k141_131_54 and k141_34_54) or (k141_131_53 and k141_131_54 and k141_23_43) or (k141_10_5 and k141_131_53 and k141_131_54 and k141_34_54) | -
N-acetyl-D-mannosamine transport via PTS  (periplasm) | N-Acetyl-D-mannosamine [periplasm] + Phosphoenolpyruvate [cytosol] -> N-Acetyl-D-mannosamine 6-phosphate [cytosol] + Pyruvate [cytosol] | several | - | (k141_107_34 and k141_131_54 and k141_134_10 and k141_134_9) or (k141_107_34 and k141_131_53 and k141_131_54 and k141_134_10 and k141_134_9) | -
N-acetylmuramate transport via PEP:Pyr PTS (periplasm) | N-Acetylmuramate [periplasm] + Phosphoenolpyruvate [cytosol] -> N-acetylmuramate 6-phosphate [cytosol] + Pyruvate [cytosol] | several | - | (k141_131_53 and k141_131_54) or (k141_118_8 and k141_131_53 and k141_131_54) or (k141_118_8 and k141_131_53 and k141_131_54 and k141_34_54) | -
Adenine transport via proton symport (reversible) (periplasm) | Adenine [periplasm] + H+ [periplasm] -> Adenine [cytosol] + H+ [cytosol] | several | - | k141_162_11 or k141_180_75 | -
Adenosine transport in via proton symport (periplasm) | Adenosine [periplasm] + H+ [periplasm] -> Adenosine [cytosol] + H+ [cytosol] | several | - | k141_114_32 | -
D-alanyl-D-alanine (DalaDala) transport via ABC system (periplasm) | D-Alanyl-D-alanine [periplasm] + ATP [cytosol] + H2O [cytosol] -> ADP [cytosol] + D-Alanyl-D-alanine [cytosol] + H+ [cytosol] + Phosphate [cytosol] | several | - | k141_158_34 or (k141_158_34 and k141_186_35) or (k141_182_42 and k141_186_35) or (k141_186_34 and k141_186_35 and k141_186_36) or (k141_182_42 and k141_186_33 and k141_186_34 and k141_186_35) or (k141_182_42 and k141_186_31 and k141_186_33 and k141_186_34 and k141_186_35) | -
L-alanine transport via ABC system (periplasm) | L-Alanine [periplasm] + ATP [cytosol] + H2O [cytosol] -> ADP [cytosol] + L-Alanine [cytosol] + H+ [cytosol] + Phosphate [cytosol] | several | - | k141_148_4 and k141_148_5 and k141_148_6 and k141_148_7 | -
L-alanine transport in via proton symport (periplasm) | L-Alanine [periplasm] + H+ [periplasm] -> L-Alanine [cytosol] + H+ [cytosol] | several | - | k141_3_16 or k141_92_19 or k141_99_25 | -
Arbutin transport via PEP:Pyr PTS (periplasm) | Arbutin [periplasm] + Phosphoenolpyruvate [cytosol] -> Arbutin 6-phosphate [cytosol] + Pyruvate [cytosol] | several | - | (k141_10_14 and k141_131_53 and k141_131_54) or (k141_131_53 and k141_131_54 and k141_34_57) or (k141_131_53 and k141_131_54 and k141_67_16) | -
L-arginine transport via ABC system (periplasm) | L-Arginine [periplasm] + ATP [cytosol] + H2O [cytosol] -> ADP [cytosol] + L-Arginine [cytosol] + H+ [cytosol] + Phosphate [cytosol] | several | 3.6.3.21 | k141_186_25 or k141_92_26 or (k141_131_34 and k141_64_17) or (k141_131_35 and k141_64_16) or (k141_186_23 and k141_186_25) or (k141_92_26 and k141_99_15) or (k141_92_27 and k141_99_17) or (k141_186_23 and k141_186_25 and k141_92_38) | -
Arginine/ornithine antiporter (periplasm) | L-Arginine [periplasm] + Ornithine [cytosol] <-> L-Arginine [cytosol] + Ornithine [periplasm] | several | - | k141_118_10 | -
Ornithine transport via ABC system (periplasm) | ATP [cytosol] + H2O [cytosol] + Ornithine [periplasm] -> ADP [cytosol] + H+ [cytosol] + Ornithine [cytosol] + Phosphate [cytosol] | several | 3.6.3.21 | k141_92_26 or (k141_92_26 and k141_99_15) or (k141_92_27 and k141_99_17) or (k141_131_35 and k141_186_25 and k141_50_15 and k141_92_27) | -
L lysine transport in via proton symport  periplasm | L-Arginine [periplasm] + H+ [periplasm] -> L-Arginine [cytosol] + H+ [cytosol] | several | - | k141_106_68 | -
L-aspartate transport via ABC system (periplasm) | L-Aspartate [periplasm] + ATP [cytosol] + H2O [cytosol] -> ADP [cytosol] + L-Aspartate [cytosol] + H+ [cytosol] + Phosphate [cytosol] | several | 3.6.3.21 | (k141_131_34 and k141_99_16) or (k141_131_35 and k141_64_16) or (k141_99_16 and k141_99_18) or (k141_99_15 and k141_99_16 and k141_99_18) | -
L-aspartate uptake via facillitated diffusion | L-Aspartate [periplasm] <-> L-Aspartate [cytosol] | several | - | k141_107_42 | -
L-aspartate transport in via proton symport (periplasm) | L-Aspartate [periplasm] + H+ [periplasm] -> L-Aspartate [cytosol] + H+ [cytosol] | several | - | k141_5_6 | -
Beta-alanine transport in via proton symport (periplasm) | Beta-Alanine [periplasm] + H+ [periplasm] -> Beta-Alanine [cytosol] + H+ [cytosol] | several | - | k141_3_16 or k141_92_19 | -
Bicarbonate transport via ABC system (periplasm) | ATP [cytosol] + H2O [cytosol] + Bicarbonate [periplasm] -> ADP [cytosol] + H+ [cytosol] + Bicarbonate [cytosol] + Phosphate [cytosol] | several | - | k141_49_13 | -
Calcium transport via ABC system (periplasm) | ATP [cytosol] + Calcium [periplasm] + H2O [cytosol] -> ADP [cytosol] + Calcium [cytosol] + H+ [cytosol] + Phosphate [cytosol] | several | 3.6.3.8 | k141_10_39 or k141_29_2 or k141_49_135 | -
Cellobiose transport via PEPPyr PTS | Cellobiose [extracellular space] + Phosphoenolpyruvate [cytosol] -> 6-Phospho-beta-D-glucosyl-(1,4)-D-glucose [cytosol] + Pyruvate [cytosol] | several | - | (k141_131_53 and k141_131_54) or (k141_131_53 and k141_131_54 and k141_67_16) or (k141_131_53 and k141_131_54 and k141_86_18) or (k141_131_53 and k141_29_46 and k141_34_14) or (k141_131_53 and k141_131_54 and k141_29_23 and k141_86_18) or (k141_131_53 and k141_131_54 and k141_158_11 and k141_29_22 and k141_29_23) or (k141_131_53 and k141_131_54 and k141_158_9 and k141_29_22 and k141_49_140) or (k141_131_53 and k141_131_54 and k141_29_22 and k141_34_14 and k141_86_18) | -
L-Cysteinylglycine (Cys-Gly) transport via ABC system (periplasm) | ATP [cytosol] + Cys Gly [periplasm] + H2O [cytosol] -> ADP [cytosol] + Cys Gly [cytosol] + H+ [cytosol] + Phosphate [cytosol] | several | - | (k141_182_42 and k141_186_35) or (k141_186_34 and k141_186_35 and k141_186_36) or (k141_182_42 and k141_186_33 and k141_186_34 and k141_186_35) or (k141_182_42 and k141_186_31 and k141_186_33 and k141_186_34 and k141_186_35) | -
Chitobiose transport via PEP:Pyr PTS (periplasm) | N,N'-diacetylchitobiose [periplasm] + Phosphoenolpyruvate [cytosol] -> Diacetylchitobiose-6-phosphate [cytosol] + Pyruvate [cytosol] | several | - | k141_131_53 or (k141_131_53 and k141_131_54 and k141_158_11 and k141_29_22 and k141_29_23) | -
Citrate transport via sodium symport periplasm | Citrate [periplasm] + 2 Sodium [periplasm] -> Citrate [cytosol] + 2 Sodium [cytosol] | several | - | k141_86_68 | -
Citrate proton symport periplasm | Citrate [periplasm] + H+ [periplasm] -> Citrate [cytosol] + H+ [cytosol] | several | - | k141_67_36 | -
Chloramphenicol transport via diffusion  periplasm to cytosol | Chloramphenicol [periplasm] -> Chloramphenicol [cytosol] | several | - | - | -
CO2 transporter via diffusion (periplasm) | CO2 [periplasm] <-> CO2 [cytosol] | several | - | none (spontaneous) | -
L-carnitine transport via ABC system (periplasm) | ATP [cytosol] + L-Carnitine [periplasm] + H2O [cytosol] -> ADP [cytosol] + L-Carnitine [cytosol] + H+ [cytosol] + Phosphate [cytosol] | several | - | (k141_111_12 and k141_111_13) or (k141_23_3 and k141_23_4) | -
L-carnitine outward transport (H+ antiport) | L-Carnitine [periplasm] + H+ [periplasm] -> L-Carnitine [cytosol] + H+ [cytosol] | several | - | k141_10_8 | -
Crotonobetaine transport via ABC system (periplasm) | ATP [cytosol] + Crotonobetaine [periplasm] + H2O [cytosol] -> ADP [cytosol] + Crotonobetaine [cytosol] + H+ [cytosol] + Phosphate [cytosol] | several | - | k141_111_12 and k141_111_13 | -
Cronobetaine outward transport (H+ antiport) | Crotonobetaine [periplasm] + H+ [periplasm] <-> Crotonobetaine [cytosol] + H+ [cytosol] | several | - | k141_10_8 | -
Copper transport via ABC system (periplasm) | ATP [cytosol] + Copper [periplasm] + H2O [cytosol] -> ADP [cytosol] + Copper [cytosol] + H+ [cytosol] + Phosphate [cytosol] | several | 3.6.3.4 | k141_9_20 or (k141_75_17 and k141_75_18) | -
Cytidine transport in via proton symport (periplasm) | Cytidine [periplasm] + H+ [periplasm] -> Cytidine [cytosol] + H+ [cytosol] | several | - | k141_114_32 | -
Deoxyadenosine transport in via proton symport (periplasm) | Deoxyadenosine [periplasm] + H+ [periplasm] -> Deoxyadenosine [cytosol] + H+ [cytosol] | several | - | k141_114_32 | -
D-alanine transport via ABC peptide transporter | D-Alanine [periplasm] + ATP [cytosol] + H2O [cytosol] -> ADP [cytosol] + D-Alanine [cytosol] + H+ [cytosol] + Phosphate [cytosol] | several | - | k141_148_3 and k141_148_4 and k141_148_6 and k141_148_7 | -
D-alanine transport in via proton symport (periplasm) | D-Alanine [periplasm] + H+ [periplasm] -> D-Alanine [cytosol] + H+ [cytosol] | several | - | k141_3_16 or k141_92_19 | -
Deoxycytidine transport in via proton symport (periplasm) | Deoxycytidine [periplasm] + H+ [periplasm] -> Deoxycytidine [cytosol] + H+ [cytosol] | several | - | k141_114_32 | -
D-serine transport in via proton symport (periplasm) | H+ [periplasm] + D-Serine [periplasm] -> H+ [cytosol] + D-Serine [cytosol] | several | - | k141_3_16 or k141_92_19 | -
Deoxyuridine transport in via proton symport (periplasm) | Deoxyuridine [periplasm] + H+ [periplasm] -> Deoxyuridine [cytosol] + H+ [cytosol] | several | - | k141_114_32 | -
Ethanolamine transport in via proton symport | Ethanolamine [periplasm] + H+ [periplasm] -> Ethanolamine [cytosol] + H+ [cytosol] | several | - | k141_106_68 | -
Ethanol reversible transport via diffusion (periplasm) | Ethanol [periplasm] <-> Ethanol [cytosol] | several | - | none (spontaneous) | -
Fatty-acid--CoA ligase (butanoate transport via vectoral Co-A coupling) | ATP [cytosol] + Butyrate (n-C4:0) [periplasm] + CoA [cytosol] + H+ [periplasm] -> AMP [cytosol] + Butanoyl-CoA [cytosol] + H+ [cytosol] + Diphosphate [cytosol] | several | - | k141_107_54 | -
Fatty-acid--CoA ligase (isovalerate transport via vectoral Co-A coupling) | 3-Methylbutanoic acid [periplasm] + ATP [cytosol] + CoA [cytosol] + H+ [periplasm] -> AMP [cytosol] + H+ [cytosol] + Isovaleryl-CoA [cytosol] + Diphosphate [cytosol] | several | - | k141_107_54 | -
Formaldehyde transport via diffusion (periplasm) | Formaldehyde [periplasm] <-> Formaldehyde [cytosol] | several | - | none (spontaneous) | -
Iron (II) transport via ABC system (GTP) (periplasm) | Fe2+ [periplasm] + GTP [cytosol] + H2O [cytosol] -> Fe2+ [cytosol] + GDP [cytosol] + H+ [cytosol] + Phosphate [cytosol] | several | - | k141_111_16 | -
Iron (III) transport via ABC system (GTP) (periplasm) | Iron (Fe3+) [periplasm] + GTP [cytosol] + H2O [cytosol] -> Iron (Fe3+) [cytosol] + GDP [cytosol] + H+ [cytosol] + Phosphate [cytosol] | several | - | k141_111_16 | -
Enterochelin transport2 via ABC system periplasm | ATP [cytosol] + Enterochelin [cytosol] + H2O [cytosol] -> ADP [cytosol] + Enterochelin [periplasm] + H+ [cytosol] + Phosphate [cytosol] | several | - | k141_34_47 | -
Fructose transport via PEP:Pyr PTS (f6p generating) (periplasm) | D-Fructose [periplasm] + Phosphoenolpyruvate [cytosol] -> D-Fructose 6-phosphate [cytosol] + Pyruvate [cytosol] | several | - | (k141_107_34 and k141_131_54 and k141_134_10 and k141_134_9) or (k141_107_34 and k141_131_53 and k141_131_54 and k141_134_10 and k141_134_9) | -
D-fructose transport via PEP:Pyr PTS (periplasm) | D-Fructose [periplasm] + Phosphoenolpyruvate [cytosol] -> D-Fructose 1-phosphate [cytosol] + Pyruvate [cytosol] | several | - | (k141_131_53 and k141_142_15) or (k141_131_54 and k141_142_15) or (k141_131_53 and k141_131_54 and k141_142_15) | -
Fumarate transport via diffusion in (periplasm) | Fumarate [periplasm] <-> Fumarate [cytosol] | several | - | k141_107_42 | -
Sn-glycerol-3-phosphocholine transport via ABC system (periplasm) | ATP [cytosol] + Sn-Glycero-3-phosphocholine [periplasm] + H2O [cytosol] -> ADP [cytosol] + Sn-Glycero-3-phosphocholine [cytosol] + H+ [cytosol] + Phosphate [cytosol] | several | - | (k141_112_1 and k141_49_20) or (k141_112_1 and k141_49_20 and k141_49_21) | -
Sn-glycerol-3-phosphoethanolamine transport via ABC system (periplasm) | ATP [cytosol] + Sn-Glycero-3-phosphoethanolamine [periplasm] + H2O [cytosol] -> ADP [cytosol] + Sn-Glycero-3-phosphoethanolamine [cytosol] + H+ [cytosol] + Phosphate [cytosol] | several | - | (k141_112_1 and k141_49_20) or (k141_112_1 and k141_49_20 and k141_49_21) | -
Sn-glycerol-3-phosphoglycerol transport via ABC system (periplasm) | ATP [cytosol] + Glycerophosphoglycerol [periplasm] + H2O [cytosol] -> ADP [cytosol] + Glycerophosphoglycerol [cytosol] + H+ [cytosol] + Phosphate [cytosol] | several | - | (k141_112_1 and k141_49_20) or (k141_112_1 and k141_49_20 and k141_49_21) | -
Sn-glycerol-3-phosphoethanolamine transport via ABC system (periplasm) | ATP [cytosol] + Sn-Glycero-3-phospho-1-inositol [periplasm] + H2O [cytosol] -> ADP [cytosol] + Sn-Glycero-3-phospho-1-inositol [cytosol] + H+ [cytosol] + Phosphate [cytosol] | several | - | (k141_112_1 and k141_49_20) or (k141_112_1 and k141_49_20 and k141_49_21) | -
Sn-glycerol-3-phosphoserine transport via ABC system (periplasm) | ATP [cytosol] + Glycerophosphoserine [periplasm] + H2O [cytosol] -> ADP [cytosol] + Glycerophosphoserine [cytosol] + H+ [cytosol] + Phosphate [cytosol] | several | - | (k141_112_1 and k141_49_20) or (k141_112_1 and k141_49_20 and k141_49_21) | -
D-galactonate transport via proton symport (periplasm) | D-Galactonate [periplasm] + H+ [periplasm] -> D-Galactonate [cytosol] + H+ [cytosol] | several | - | k141_114_12 | -
D-galactarte transport via proton symport, reversible (periplasm) | D-Galactarate [periplasm] + H+ [periplasm] -> D-Galactarate [cytosol] + H+ [cytosol] | several | - | k141_114_12 | -
D-galactose transport via ABC system (periplasm) | ATP [cytosol] + D-Galactose [periplasm] + H2O [cytosol] -> ADP [cytosol] + D-Galactose [cytosol] + H+ [cytosol] + Phosphate [cytosol] | several | 3.6.3.17 | k141_55_19 | -
D-glucosamine transport via PEP:Pyr PTS (periplasm) | D-Glucosamine [periplasm] + Phosphoenolpyruvate [cytosol] -> D-Glucosamine 6-phosphate [cytosol] + Pyruvate [cytosol] | several | - | (k141_107_34 and k141_131_54 and k141_134_10 and k141_134_9) or (k141_107_34 and k141_131_53 and k141_131_54 and k141_134_10 and k141_134_9) | -
D-glucarate transport via proton symport, reversible (periplasm) | D-Glucarate [periplasm] + H+ [periplasm] -> D-Glucarate [cytosol] + H+ [cytosol] | several | - | k141_114_12 | -
D-glucuronate transport via proton symport, reversible (periplasm) | D-Glucuronate [periplasm] + H+ [periplasm] -> D-Glucuronate [cytosol] + H+ [cytosol] | several | - | k141_114_12 | -
D-glucose transport via ABC system (periplasm) | ATP [cytosol] + D-Glucose [periplasm] + H2O [cytosol] -> ADP [cytosol] + D-Glucose [cytosol] + H+ [cytosol] + Phosphate [cytosol] | several | 3.6.3.17 | k141_55_19 or (k141_112_1 and k141_49_20) | -
D-glucose transport via PEP:Pyr PTS (periplasm) | D-Glucose [periplasm] + Phosphoenolpyruvate [cytosol] -> D-Glucose 6-phosphate [cytosol] + Pyruvate [cytosol] | several | - | (k141_131_53 and k141_131_54) or (k141_131_54 and k141_34_54) or (k141_106_13 and k141_131_53 and k141_131_54) or (k141_10_5 and k141_131_53 and k141_131_54) or (k141_10_5 and k141_131_54 and k141_34_54) or (k141_106_13 and k141_131_53 and k141_131_54 and k141_34_54) or (k141_107_34 and k141_131_54 and k141_134_10 and k141_134_9) or (k141_10_5 and k141_131_53 and k141_131_54 and k141_34_54) or (k141_107_34 and k141_131_53 and k141_131_54 and k141_134_10 and k141_134_9) | -
L-glutamine transport via ABC system (periplasm) | ATP [cytosol] + L-Glutamine [periplasm] + H2O [cytosol] -> ADP [cytosol] + L-Glutamine [cytosol] + H+ [cytosol] + Phosphate [cytosol] | several | 3.6.3.21 | (k141_131_34 and k141_64_17) or (k141_131_34 and k141_64_17 and k141_92_27) or (k141_50_15 and k141_64_17 and k141_92_27) or (k141_50_15 and k141_92_27 and k141_99_17) | -
4-aminobutyrate/glutamate antiport (periplasm) | 4-Aminobutanoate [cytosol] + L-Glutamate [periplasm] <-> 4-Aminobutanoate [periplasm] + L-Glutamate [cytosol] | several | - | - | -
L-glutamate transport via ABC system (periplasm) | ATP [cytosol] + L-Glutamate [periplasm] + H2O [cytosol] -> ADP [cytosol] + L-Glutamate [cytosol] + H+ [cytosol] + Phosphate [cytosol] | several | 3.6.3.21 | (k141_131_34 and k141_99_16) or (k141_131_35 and k141_64_16) or (k141_99_16 and k141_99_18) or (k141_99_15 and k141_99_16 and k141_99_18) | -
L-glutamate transport via proton symport, reversible (periplasm) | L-Glutamate [periplasm] + H+ [periplasm] -> L-Glutamate [cytosol] + H+ [cytosol] | several | - | k141_5_6 or k141_99_17 | -
Na+/glutamate symport (periplasm) | L-Glutamate [periplasm] + Sodium [periplasm] -> L-Glutamate [cytosol] + Sodium [cytosol] | several | - | k141_99_17 | -
Glyceraldehyde facilitated diffusion (periplasm) | D-Glyceraldehyde [periplasm] <-> D-Glyceraldehyde [cytosol] | several | - | k141_23_76 | -
Sn-Glycerol 2-phosphate transport via ABC system (periplasm) | ATP [cytosol] + Glycerol 2-phosphate [periplasm] + H2O [cytosol] -> ADP [cytosol] + Glycerol 2-phosphate [cytosol] + H+ [cytosol] + Phosphate [cytosol] | several | - | k141_112_1 and k141_49_20 | -
Sn-Glycerol 3-phosphate transport via ABC system (periplasm) | ATP [cytosol] + Glycerol 3-phosphate [periplasm] + H2O [cytosol] -> ADP [cytosol] + Glycerol 3-phosphate [cytosol] + H+ [cytosol] + Phosphate [cytosol] | several | 3.6.3.20 | (k141_112_1 and k141_49_20) or (k141_112_1 and k141_49_20 and k141_49_21) | -
D-glycerate transport via proton symport, reversible (periplasm) | (R)-Glycerate [periplasm] + H+ [periplasm] -> (R)-Glycerate [cytosol] + H+ [cytosol] | several | - | k141_114_12 | -
Glycerol transport via channel (periplasm) | Glycerol [cytosol] <-> Glycerol [periplasm] | several | - | k141_23_76 (can also be spontaneous) | -
Guanine transport in via proton symport (periplasm) | Guanine [periplasm] + H+ [periplasm] -> Guanine [cytosol] + H+ [cytosol] | several | - | k141_162_11 or k141_180_75 | -
Guanine transport via diffusion (periplasm) | Guanine [periplasm] <-> Guanine [cytosol] | several | - | k141_162_11 or k141_180_75 | -
Bicarbonate transport (Na/HCO3 cotransport periplasme) | Bicarbonate [periplasm] + Sodium [periplasm] -> Bicarbonate [cytosol] + Sodium [cytosol] | several | - | k141_107_42 | -
H2O transport via diffusion (periplasm) | H2O [periplasm] <-> H2O [cytosol] | several | - | k141_111_7 (can also be spontaneous) | -
Mercury  Hg2  transport via diffusion  periplasm to cytoplasm | Mercury charged 2 [periplasm] -> Mercury charged 2 [cytosol] | several | - | - | -
L-histidine transport via ABC system (periplasm) | ATP [cytosol] + H2O [cytosol] + L-Histidine [periplasm] -> ADP [cytosol] + H+ [cytosol] + L-Histidine [cytosol] + Phosphate [cytosol] | several | 3.6.3.21 | k141_92_26 or (k141_131_35 and k141_64_16) or (k141_92_26 and k141_99_15) or (k141_148_4 and k141_148_5 and k141_148_6 and k141_148_7) | -
L-histidine reversible transport via proton symport (periplasm) | H+ [periplasm] + L-Histidine [periplasm] -> H+ [cytosol] + L-Histidine [cytosol] | several | - | k141_3_16 or k141_92_19 | -
Hypoxanthine transport in via proton symport (periplasm) | H+ [periplasm] + Hypoxanthine [periplasm] -> H+ [cytosol] + Hypoxanthine [cytosol] | several | - | k141_162_11 | -
Hypoxanthine transport (periplasm) | Hypoxanthine [periplasm] <-> Hypoxanthine [cytosol] | several | - | k141_162_11 | -
Isocitrate transport in via proton symport | H+ [periplasm] + Isocitrate [periplasm] -> H+ [cytosol] + Isocitrate [cytosol] | several | - | k141_67_36 | -
Inosine transport in via proton symport (periplasm) | H+ [periplasm] + Inosine [periplasm] -> H+ [cytosol] + Inosine [cytosol] | several | - | k141_114_32 | -
L-alanyl-L-glutamate transport in via proton symport (periplasm) | L-alanine-L-glutamate [periplasm] + H+ [periplasm] -> L-alanine-L-glutamate [cytosol] + H+ [cytosol] | several | - | k141_99_25 | -
Lactose transport via proton aniport (periplasm) | H+ [periplasm] + Lactose [cytosol] -> H+ [cytosol] + Lactose [periplasm] | several | - | k141_10_9 or k141_3_7 | -
L-lysine transport via ABC system (periplasm) | ATP [cytosol] + H2O [cytosol] + L-Lysine [periplasm] -> ADP [cytosol] + H+ [cytosol] + L-Lysine [cytosol] + Phosphate [cytosol] | several | 3.6.3.21 | k141_92_26 or (k141_131_34 and k141_64_17) or (k141_131_35 and k141_64_16) or (k141_92_26 and k141_99_15) or (k141_92_27 and k141_99_17) or (k141_131_35 and k141_186_25 and k141_50_15 and k141_92_27) | -

Subsystem: Transport, Inner Membrane